One subsystem of LPL_RA6 (Devlin-Moyer/macaw), a genome-scale metabolic model of Lactiplantibacillus plantarum WCFS1: 4 reactions and 5 genes.

1. acetyl-CoA:phosphate acetyltransferase, EC 2.3.1.8
   Orthophosphate + Acetyl-CoA <-> CoA + Acetyl phosphate  (system)
   Genes: lp_0807

2. ATP:acetate phosphotransferase, EC 2.7.2.1, 2.7.2.15
   ATP + Acetate <-> ADP + Acetyl phosphate  (system)
   Genes: lp_2242 or lp_0310 or lp_0210

3. 3-Sulfo-L-alanine carboxy-lyase (taurine-forming), EC 4.1.1.15, 4.1.1.29
   L-Cysteate <-> CO2 + Taurine  (system)
   Genes: lp_3420

4. 3-sulfino-L-alanine carboxy-lyase, EC 4.1.1.15, 4.1.1.29
   3-Sulfino-L-alanine <-> CO2 + Hypotaurine  (system)
   Genes: lp_3420

Genes: lp_0807, lp_2242, lp_0310, lp_0210, lp_3420

Subsystem: Taurine and hypotaurine metabolism